One subsystem of AGORA2 Escherichia coli PA2, a genome-scale metabolic model of Escherichia coli PA2, version 2.01: 16 reactions and 9 genes.

reaction | equation | compartment | EC | gene rule | PMID
1-deoxy-D-xylulose 5-phosphate synthase | Glyceraldehyde 3-phosphate + H+ + Pyruvate → CO2 + 1-deoxy-D-xylulose 5-phosphate | cytosol | 4.1.3.37 | 1005487.3.628.peg | -
1-deoxy-D-xylulose reductoisomerase, reversible | 1-deoxy-D-xylulose 5-phosphate + H+ + NADPH ⇌ 2-C-methyl-D-erythritol 4-phosphate + NADP+ | cytosol | 1.1.1.267 | ECPA2_RS22635 | -
2-C-methyl-D-erythritol 4-phosphate cytidylyltransferase | 2-C-methyl-D-erythritol 4-phosphate + CTP + H+ → 4-(cytidine 5-diphospho)-2-C-methyl-D-erythritol + Diphosphate | cytosol | 2.7.7.60 | ECPA2_RS08125 | -
4-(cytidine 5-diphospho)-2-C-methyl-D-erythritol kinase | 4-(cytidine 5-diphospho)-2-C-methyl-D-erythritol + ATP → 2-phospho-4-(cytidine 5-diphospho)-2-C-methyl-D-erythritol + ADP + H+ | cytosol | 2.7.1.148 | ECPA2_RS16170 | -
2-C-methyl-D-erythritol 2,4-cyclodiphosphate synthase | 2-phospho-4-(cytidine 5-diphospho)-2-C-methyl-D-erythritol → 2-C-methyl-D-erythritol 2,4-cyclodiphosphate + CMP | cytosol | 4.6.1.12 | ECPA2_RS08130 | -
2C-methyl-D-erythritol 2,4 cyclodiphosphate dehydratase | 2-C-methyl-D-erythritol 2,4-cyclodiphosphate + NADH → 1-hydroxy-2-methyl-2-(E)-butenyl 4-diphosphate + H2O + NAD+ | cytosol | 1.17.7.1 | ECPA2_RS09100 | -
1-hydroxy-2-methyl-2-(E)-butenyl 4-diphosphate reductase (dmpp) | 1-hydroxy-2-methyl-2-(E)-butenyl 4-diphosphate + H+ + NADH → Dimethylallyl diphosphate + H2O + NAD+ | cytosol | 1.17.1.2 | ECPA2_RS23325 | -
4-hydroxy-3-methylbut-2-enyl diphosphate reductase (NADP), reversible | 1-hydroxy-2-methyl-2-(E)-butenyl 4-diphosphate + H+ + NADPH ⇌ Dimethylallyl diphosphate + H2O + NADP+ | cytosol | 1.17.1.2 | ECPA2_RS23325 | -
1-hydroxy-2-methyl-2-(E)-butenyl 4-diphosphate reductase (ipdp) | 1-hydroxy-2-methyl-2-(E)-butenyl 4-diphosphate + H+ + NADH → H2O + Isopentenyl diphosphate + NAD+ | cytosol | 1.17.1.2 | ECPA2_RS23325 | -
geranylgeranyltranstransferase | 2-trans,6-trans,10-trans-geranylgeranyl diphosphate(3-) + Isopentenyl diphosphate → all-trans-Pentaprenyl diphosphate + Diphosphate | cytosol | 2.5.1.81 | ECPA2_RS05920 | -
trans-pentaprenyltranstransferase | Isopentenyl diphosphate + all-trans-Pentaprenyl diphosphate → all-trans-Hexaprenyl diphosphate + Diphosphate | cytosol | 2.5.1.90 | ECPA2_RS05920 | -
trans-hexaprenyltranstransferase | all-trans-Hexaprenyl diphosphate + Isopentenyl diphosphate → all-trans-Heptaprenyl diphosphate + Diphosphate | cytosol | 2.5.1.30 | ECPA2_RS05920 | -
all-trans-Heptaprenyltransferase | all-trans-Heptaprenyl diphosphate + Isopentenyl diphosphate → all-trans-Octaprenyl diphosphate + Diphosphate | cytosol | 2.5.1.90 | ECPA2_RS05920 | -
prenyl transferase | Farnesyl diphosphate + 4 Isopentenyl diphosphate → all-trans-Heptaprenyl diphosphate + 4 Diphosphate | cytosol | 2.5.1.30 | - | -
isopentenyl-diphosphateNAD(P)+ oxidoreductase | 1-hydroxy-2-methyl-2-(E)-butenyl 4-diphosphate + H+ + NADPH → H2O + Isopentenyl diphosphate + NADP+ | cytosol | 1.17.1.2 | ECPA2_RS23325 | -
solanesyl-diphosphate:4-hydroxybenzoate nonaprenyltransferase | 4-hydroxybenzoate + all-trans-Nonaprenyl diphosphate; solanesyl diphosphate ⇌ Nonaprenyl-4-hydroxybenzoate + Diphosphate | cytosol | - | ECPA2_RS01840 | -

Genes: ECPA2_RS16170, ECPA2_RS23325, ECPA2_RS22635, 1005487.3.628.peg, ECPA2_RS05920, ECPA2_RS09100, ECPA2_RS08130, ECPA2_RS08125, ECPA2_RS01840

Subsystem: Terpenoid backbone biosynthesis